One subsystem of 820.0 (lanl/friendlyNets), a genome-scale metabolic model of Bacteroides uniformis: 8 reactions and 7 genes.
The model file names no subsystems; reactions are grouped by the subsystem or pathway that their identifiers have in BiGG, VMH, KEGG or MetaCyc, so a group may be only a fragment of its pathway.

reaction | equation | compartment | EC | gene rule | PMID
rxn41452_c0 | S-Adenosyl-L-methionine + Malonyl-acyl-carrierprotein- <-> S-Adenosyl-homocysteine + Malonyl-acp-methyl-ester | cytosol | 2.1.1.197 | bioC | -
3-oxo-glutaryl-[acp] methyl ester synthase | Malonyl-acp-methyl-ester + Malonyl-acyl-carrierprotein- <-> CO2 + ACP + 3-Ketoglutaryl-ACP-methyl-ester | cytosol | - | fabF | -
3-oxo-glutaryl-[acp] methyl ester reductase | 3-Ketoglutaryl-ACP-methyl-ester + NADPH + H+ <-> 3-Hydroxyglutaryl-ACP-methyl-ester + NADP | cytosol | 1.1.1.100 | fabG or WP_264379185.1 | -
RXN-11477 | 3-Hydroxyglutaryl-ACP-methyl-ester -> H2O + Enoylglutaryl-ACP-methyl-esters | cytosol | 4.2.1.59 | QWU49_RS08700 | -
RXN-11478 | Enoylglutaryl-ACP-methyl-esters + NADPH + H+ <-> Glutaryl-ACP-methyl-esters + NADP | cytosol | 1.3.1.10 | WP_005835244.1 | -
3-oxo-pimeloyl-[acp] methyl ester reductase | 3-Ketopimeloyl-ACP-methyl-esters + NADPH + H+ <-> NADP + 3-hydroxypimeloyl-ACP-methyl-esters | cytosol | 1.1.1.100 | WP_057089495.1 or fabG or WP_264379185.1 | -
RXN-11481 | 3-hydroxypimeloyl-ACP-methyl-esters -> H2O + Enoylpimeloyl-ACP-methyl-esters | cytosol | 4.2.1.59 | QWU49_RS08700 | -
RXN-11482 | Enoylpimeloyl-ACP-methyl-esters + NADPH + H+ <-> NADP + O-[S-(6-methoxycarbonylhexanoyl)pantetheine-4'-phosphoryl]-L-serine(1-) residue | cytosol | 1.3.1.10 | WP_005835244.1 | -

Genes: fabG, WP_264379185.1, WP_005835244.1, QWU49_RS08700, fabF, bioC, WP_057089495.1

Subsystem: biotin biosynthesis I